One subsystem of AGORA2 Streptococcus mutans TCI 191, a genome-scale metabolic model of Streptococcus mutans TCI 191, version 2.01: 9 reactions and 13 genes.

reaction | equation | compartment | EC | gene rule | PMID
D-Arabinonate hydro-lyase | D-Arabinonate <=> 2-Dehydro-3-deoxy-D-xylonate + H2O | cytosol | - | WP_019313107.1 | -
L-arabinitol:NADP oxidoreductase | L-arabinitol + NADP+ <=> L-arabinose + H+ + NADPH | cytosol | 1.1.1.21 | K9I_RS0103595 | -
L-arabinose isomerase | L-arabinose <=> L-Ribulose | cytosol | 5.3.1.4 | WP_002271014.1 or K9I_RS0107955 | -
D ribose aldose ketose isomerase | D-ribose <=> D-ribulose | cytosol | - | K9I_RS0102305 | -
D-Galactono-1,4-lactone hydroxyacylhydrolase | gamma-D-Galactonolactone + H2O <=> D-Galactonate + H+ | cytosol | - | WP_002269454.1 | -
ATP:D-galacturonate 1-phosphotransferase | ATP + D-Galacturonate <=> ADP + D-Galacturonate 1-phosphate | cytosol | - | WP_002262709.1 | -
L-ribulose-5-phosphate 3-epimerase | L-Ribulose 5-phosphate <=> L-Xylulose 5-phosphate | cytosol | 5.1.3.22, 5.-.-.- | I6L88_RS00900 [WP_002263678.1] or K9I_RS0107660 | -
L-ribulose-phosphate 4-epimerase | L-Ribulose 5-phosphate <=> D-xylulose 5-phosphate(2-) | cytosol | 5.1.3.4 | K9I_RS0101090 or I6L88_RS07620 [WP_002267005.1] | -
xylose isomerase | aldehydo-D-xylose <=> D-xylulose | cytosol | 5.3.1.5 | WP_019313060.1 or K9I_RS0101245 | -

Subsystem: Pentose and glucuronate interconversions